Reactions with no subsystem in Lactiplantibacillus plantarum (part 1 of 2)
Subsystem of Lactobacillus plantarum strain JBE490 (Tjmoutinho/Lactobacillus), a genome-scale metabolic model of Lactiplantibacillus plantarum. It holds 279 reactions and 248 genes.

1. N-Acyl-L-aspartate amidohydrolase, EC 3.5.1.15
   H2O + N-Acyl-L-aspartate ⇌ L-Aspartate + Carboxylic acid  (cytosol)
   Genes: 1590_._466_._peg_._2329

2. aminopeptidase, EC 3.4.13.18
   H2O + gly-asp-L ⇌ Glycine + L-Aspartate  (cytosol)
   Genes: 1590_._466_._peg_._233 or 1590_._466_._peg_._1431

3. Gly-Phe aminopeptidase, EC 3.4.11.2
   H2O + Gly-Phe ⇌ Glycine + L-Phenylalanine  (cytosol)
   Genes: 1590_._466_._peg_._233 or 1590_._466_._peg_._1431

4. aminopeptidase, EC 3.4.13.18
   H2O + L-alanylglycine ⇌ Glycine + L-Alanine  (cytosol)
   Genes: 1590_._466_._peg_._233 or 1590_._466_._peg_._1431

5. Gly-Try aminopeptidase, EC 3.4.11.2
   H2O + Gly-Tyr ⇌ Glycine + L-Tyrosine  (cytosol)
   Genes: 1590_._466_._peg_._233 or 1590_._466_._peg_._1431

6. aminopeptidase, EC 3.4.13.18
   H2O + Gly-Gln ⇌ Glycine + L-Glutamine  (cytosol)
   Genes: 1590_._466_._peg_._233 or 1590_._466_._peg_._1431

7. Gly-Cys aminopeptidase, EC 3.4.11.2
   H2O + Gly-Cys ⇌ Glycine + L-Cysteine  (cytosol)
   Genes: 1590_._466_._peg_._233 or 1590_._466_._peg_._1431

8. methionyl aminopeptidase
   H2O + gly-glu-L ⇌ L-Glutamate + Glycine  (cytosol)
   Genes: 1590_._466_._peg_._233 or 1590_._466_._peg_._1431

9. 10-Formyltetrahydrofolate:L-glutamate ligase (ADP-forming), EC 6.3.2.12, 6.3.2.17
   ATP + L-Glutamate + 10-Formyltetrahydrofolate → ADP + Phosphate + H+ + 10-Formyl-THF-L-glutamate  (cytosol)
   Genes: (1590_._466_._peg_._2056 or 1590_._466_._peg_._2932) and (1590_._466_._peg_._2056 or 1590_._466_._peg_._2932)

10. methionyl aminopeptidase
   H2O + ala-L-glu-L ⇌ L-Glutamate + L-Alanine  (cytosol)
   Genes: 1590_._466_._peg_._233 or 1590_._466_._peg_._1431

11. 4-Hydroxy-L-glutamate:2-oxoglutarate aminotransferase, EC 2.6.1.23
   2-Oxoglutarate + 4-Hydroxy-L-glutamate ⇌ L-Glutamate + 4-Hydroxy-2-oxoglutarate  (cytosol)
   Genes: 1590_._466_._peg_._1096 or 1590_._466_._peg_._1257 or 1590_._466_._peg_._1259 or 1590_._466_._peg_._1560 or 1590_._466_._peg_._2386 or 1590_._466_._peg_._2387 or 1590_._466_._peg_._2564 or 1590_._466_._peg_._710

12. ATP:L-glutamate 1-phosphotransferase, EC 2.7.2.13
   ATP + L-Glutamate + H+ ⇌ ADP + L-Glutamyl 1-phosphate  (cytosol)
   Genes: 1590_._466_._peg_._628

13. GramPositiveBiomass auto biomass
   41.2914 ATP + 0.00793966 NAD + 0.00793966 NADP + 0.00793966 CoA + 0.00793966 FAD + 0.00793966 Pyridoxal phosphate + 0.00793966 S-Adenosyl-L-methionine + 0.261005 L-Glutamate + 0.00793966 Heme + 0.00793966 Mn2+ + 0.409331 Glycine + 0.00793966 Zn2+ + 0.267561 L-Alanine + 0.0424026 GTP + 0.323695 L-Lysine + 0.148326 L-Aspartate + 0.00793966 GSH + 0.00793966 Sulfate + 0.193398 L-Arginine + 0.0261242 CTP + 0.261005 L-Glutamine + 0.216753 L-Serine + 0.00793966 TPP + 0.00793966 Cu2+ + 0.113498 L-Methionine + 0.0282247 UTP + 0.00793966 Ca2+ + 0.0544956 L-Tryptophan + 0.176189 L-Phenylalanine + 41.257 H+ + 0.11104 L-Tyrosine + 0.056954 L-Cysteine + 0.00793966 Tetrahydrofolate + 0.00793966 Cl- + 0.34746 L-Leucine + 0.0148887 dATP + 0.00793966 Putrescine + 0.0819482 L-Histidine + 0.161028 L-Proline + 0.148326 L-Asparagine + 0.00793966 Co2+ + 0.307716 L-Valine + 0.186842 L-Threonine + 0.00793966 Calomide + 0.00793966 10-Formyltetrahydrofolate + 0.00793966 K+ + 0.00793966 Riboflavin + 0.0119862 dGTP + 0.00793966 Mg + 0.00793966 Spermidine + 0.270429 L-Isoleucine + 0.00793966 5-Methyltetrahydrofolate + 0.0119862 dCTP + 0.0148887 TTP + 0.00793966 Siroheme + 0.00180606 Bactoprenyl diphosphate + 0.00793966 Fe2+ + 0.00793966 fe3 + 0.00180606 tcam + 0.00793966 ACP + 0.00793966 2-Demethylmenaquinone 8 + 0.00793966 Menaquinone 8 + 0.00858713 phosphatidylethanolamine dioctadecanoyl + 0.00858713 Phosphatidylglycerol dioctadecanoyl + 0.00793966 Ubiquinone-8 + 0.00180606 Peptidoglycan polymer (n subunits) + 0.00180606 glycerol teichoic acid (n=45), linked, unsubstituted + 0.00180606 glycerol teichoic acid (n=45), linked, D-ala substituted + 0.00180606 glycerol teichoic acid (n=45), linked, glucose substituted + 0.00858713 Diisoheptadecanoylphosphatidylethanolamine + 0.00858713 Dianteisoheptadecanoylphosphatidylethanolamine + 0.00858713 Diisoheptadecanoylphosphatidylglycerol + 0.00858713 Dianteisoheptadecanoylphosphatidylglycerol + 0.00180606 Stearoyllipoteichoic acid (n=24), linked, unsubstituted + 0.00180606 Isoheptadecanoyllipoteichoic acid (n=24), linked, unsubstituted + 0.00180606 Anteisoheptadecanoyllipoteichoic acid (n=24), linked, unsubstituted + 0.00180606 Stearoyllipoteichoic acid (n=24), linked, glucose substituted + 0.00180606 Isoheptadecanoyllipoteichoic acid (n=24), linked, glucose substituted + 0.00180606 Anteisoheptadecanoyllipoteichoic acid (n=24), linked, glucose substituted + 0.00180606 Stearoyllipoteichoic acid (n=24), linked, N-acetyl-D-glucosamine + 0.00180606 Isoheptadecanoyllipoteichoic acid (n=24), linked, N-acetyl-D-glucosamine + 0.00180606 Anteisoheptadecanoyllipoteichoic acid (n=24), linked, N-acetyl-D-glucosamine + 0.00180606 Stearoyllipoteichoic acid (n=24), linked, D-alanine substituted + 0.00180606 Isoheptadecanoyllipoteichoic acid (n=24), linked, D-alanine substituted + 0.00180606 Anteisoheptadecanoyllipoteichoic acid (n=24), linked, D-alanine substituted + 0.00858713 Stearoylcardiolipin (B. subtilis) + 0.00858713 Isoheptadecanoylcardiolipin (B. subtilis) + 0.00858713 Anteisoheptadecanoylcardiolipin (B. subtilis) + Protein biosynthesis + DNA replication + RNA transcription → 45.354 H2O + 41.257 ADP + 41.2491 Phosphate + 0.184896 PPi + 0.00793966 Dimethylbenzimidazole + 0.00793966 Cobinamide + Biomass + 0.00793966 apo-ACP + 0.00722423 Peptidoglycan polymer (n-1 subunits)  (cytosol)

14. Teichoic acid (glucose substituted) export, EC 3.6.3.40
   Prenol-45n teichoic acid-glucose substituted + Peptidoglycan polymer (n-1 subunits) ⇌ H+ + Undecaprenylphosphate + glycerol teichoic acid (n=45), linked, glucose substituted  (cytosol)
   Genes: 1590_._466_._peg_._322 and 1590_._466_._peg_._323

15. Teichoic acid (unsubstituted) export, EC 3.6.3.40
   Prenol-45n teichoic acid + Peptidoglycan polymer (n-1 subunits) ⇌ H+ + Undecaprenylphosphate + glycerol teichoic acid (n=45), linked, unsubstituted  (cytosol)
   Genes: 1590_._466_._peg_._322 and 1590_._466_._peg_._323

16. Teichoic acid (D-alanine substituted) export, EC 3.6.3.40
   Prenol-45n teichoic acid-alanine substituted + Peptidoglycan polymer (n-1 subunits) ⇌ H+ + Undecaprenylphosphate + glycerol teichoic acid (n=45), linked, D-ala substituted  (cytosol)
   Genes: 1590_._466_._peg_._322 and 1590_._466_._peg_._323

17. Peptidoglycan subunit synthesis
   Undecaprenyl-diphospho-N-acetylmuramoyl--N-acetylglucosamine-L-ala-D-glu-meso-2-6-diaminopimeloyl-D-ala-D-ala + Peptidoglycan polymer (n-1 subunits) ⇌ Bactoprenyl diphosphate + Peptidoglycan polymer (n subunits)  (cytosol)
   Genes: 1590_._466_._peg_._1262 or 1590_._466_._peg_._1571

18. methionyl aminopeptidase
   H2O + ala-L-Thr-L ⇌ L-Alanine + L-Threonine  (cytosol)
   Genes: 1590_._466_._peg_._233 or 1590_._466_._peg_._1431

19. aminopeptidase, EC 3.4.13.18
   H2O + Ala-Gln ⇌ L-Alanine + L-Glutamine  (cytosol)
   Genes: 1590_._466_._peg_._233 or 1590_._466_._peg_._1431

20. aminopeptidase, EC 3.4.13.18
   H2O + ala-L-asp-L ⇌ L-Alanine + L-Aspartate  (cytosol)
   Genes: 1590_._466_._peg_._233 or 1590_._466_._peg_._1431

21. aminopeptidase, EC 3.4.13.18
   H2O + Ala-His ⇌ L-Alanine + L-Histidine  (cytosol)
   Genes: 1590_._466_._peg_._233 or 1590_._466_._peg_._1431

22. methionyl aminopeptidase
   H2O + H+ + met-L-ala-L ⇌ L-Alanine + L-Methionine  (cytosol)
   Genes: 1590_._466_._peg_._233 or 1590_._466_._peg_._1431

23. aminopeptidase, EC 3.4.13.18
   H2O + Gly-Met ⇌ Glycine + L-Methionine  (cytosol)
   Genes: 1590_._466_._peg_._233 or 1590_._466_._peg_._1431

24. Gly-Leu aminopeptidase, EC 3.4.11.2
   H2O + Gly-Leu ⇌ Glycine + L-Leucine  (cytosol)
   Genes: 1590_._466_._peg_._233 or 1590_._466_._peg_._1431

25. Glycodeoxycholate amidohydrolase, EC 3.5.1.24
   H2O + Glycodeoxycholate ⇌ Glycine + Deoxycholate  (cytosol)
   Genes: 1590_._466_._peg_._1776

26. methionyl aminopeptidase
   H2O + gly-asn-L ⇌ Glycine + L-Asparagine  (cytosol)
   Genes: 1590_._466_._peg_._233 or 1590_._466_._peg_._1431

27. Taurodeoxycholate amidohydrolase, EC 3.5.1.24
   H2O + Taurodeoxycholate ⇌ Taurine + Deoxycholate  (cytosol)
   Genes: 1590_._466_._peg_._1776

28. L-Histidinol:NAD+ oxidoreductase, EC 1.1.1.23
   H2O + 2 NAD + L-Histidinol ⇌ 2 NADH + 3 H+ + L-Histidine  (cytosol)
   Genes: 1590_._466_._peg_._2292

29. thiazole phosphate synthesis
   ATP + L-Tyrosine + L-Cysteine + 1-deoxy-D-xylulose5-phosphate → H2O + CO2 + PPi + AMP + L-Alanine + 2 H+ + 4-Methyl-5--2-phosphoethyl-thiazole + 4-Hydroxy-benzylalcohol  (cytosol)
   Genes: 1590_._466_._peg_._1930

30. O-Succinyl-L-homoserine succinate-lyase (adding cysteine), EC 2.5.1.48
   Succinate + H+ + Cystathionine ⇌ L-Cysteine + O-Succinyl-L-homoserine  (cytosol)
   Genes: 1590_._466_._peg_._2344

31. O-Acylcarnitine acylhydrolase, EC 3.1.1.28
   H2O + O-Acylcarnitine ⇌ Carboxylic acid + H+ + Carnitine  (cytosol)
   Genes: 1590_._466_._peg_._1961

32. rxn07056, EC 3.5.1.1, 3.5.1.12, 3.5.1.19
   H2O + Amide ⇌ NH3 + Carboxylic acid  (cytosol)
   Genes: 1590_._466_._peg_._2301 or 1590_._466_._peg_._2983 or 1590_._466_._peg_._3143 or 1590_._466_._peg_._74

33. palmitoyl-lipoteichoic acid synthesis (n=24), linked, glucose substituted, EC 2.4.1.52
   24 UDP-glucose + Palmitoyllipoteichoic acid (n=24), linked, unsubstituted ⇌ 24 UDP + Palmitoyllipoteichoic acid (n=24), linked, glucose substituted  (cytosol)
   Genes: 1590_._466_._peg_._1112 or 1590_._466_._peg_._1120 or 1590_._466_._peg_._1121 or 1590_._466_._peg_._1122

34. [Acyl-carrier-protein] acetyltransferase
   CoA + Myristoyl-ACP ⇌ Myristoyl-CoA + ACP  (cytosol)
   Genes: 1590_._466_._peg_._1502

35. stearyl-ACP:[acyl-carrier-protein] transferase, EC 2.3.1.3
   CoA + H+ + Octodecanoyl-ACP ⇌ strcoa + ACP  (cytosol)
   Genes: 1590_._466_._peg_._1502

36. 13-methyl-tetra-decanoyl-ACP:[acyl-carrier-protein] transferase, EC 2.3.1.0
   CoA + 2 H+ + 13-methyl-tetra-decanoyl-ACP ⇌ fa3coa + ACP  (cytosol)
   Genes: 1590_._466_._peg_._1502

37. 2-methylbutanoyl-CoA:[acyl-carrier-protein] transferase, EC 2.3.1.0
   2-Methylbutyryl-CoA + ACP ⇌ CoA + H+ + 2-methylbutyryl-ACP  (cytosol)
   Genes: 1590_._466_._peg_._1502

38. 4-methyl-3-oxo-hexanoyl-ACP:malonyl-[acyl-carrier-protein] C-acyltransferase (decarboxylating), EC 2.3.1.0
   Malonyl-acyl-carrierprotein- + 2-methylbutyryl-ACP → CO2 + ACP + 4-methyl-3-oxo-hexanoyl-ACP  (cytosol)
   Genes: (1590_._466_._peg_._1500 or 1590_._466_._peg_._497) and 1590_._466_._peg_._1504

39. 2-methylpropionyl-CoA:[acyl-carrier-protein] transferase, EC 2.3.1.0
   Isobutyryl-CoA + ACP ⇌ CoA + H+ + isobutyryl-ACP  (cytosol)
   Genes: 1590_._466_._peg_._1502

40. 2-methylpropionyl-ACP:malonyl-[acyl-carrier-protein] C-acyltransferase (decarboxylating), EC 2.3.1.0
   Malonyl-acyl-carrierprotein- + isobutyryl-ACP → CO2 + ACP + 4-methyl-3-oxo-pentanoyl-ACP  (cytosol)
   Genes: (1590_._466_._peg_._1500 or 1590_._466_._peg_._497) and 1590_._466_._peg_._1504

41. 14-methyl-hexa-decanoyl-ACP:[acyl-carrier-protein] transferase, EC 2.3.1.0
   CoA + 2 H+ + 14-methyl-hexa-decanoyl-ACP ⇌ fa12coa + ACP  (cytosol)
   Genes: 1590_._466_._peg_._1502

42. anteisoheptadecanoyl-glycerol-3-phosphate O-acyltransferase, EC 2.3.1.15
   Glycerol-3-phosphate + fa12coa → CoA + 1-anteisoheptadecanoyl-sn-glycerol 3-phosphate  (cytosol)

43. anteisoheptadecanoyl-1-acylglycerol-3-phosphate O-acyltransferase, EC 2.3.1.51
   fa12coa + 1-anteisoheptadecanoyl-sn-glycerol 3-phosphate → CoA + H+ + 1,2-dianteisoheptadecanoyl-sn-glycerol 3-phosphate  (cytosol)

44. anteisoheptadecanoyl-phosphatidate cytidylyltransferase, EC 2.7.7.41
   CTP + 1,2-dianteisoheptadecanoyl-sn-glycerol 3-phosphate ⇌ PPi + H+ + CDP-1,2-dianteisoheptadecanoylglycerol  (cytosol)
   Genes: 1590_._466_._peg_._1818

45. anteisoheptadecanoyl-CDPdiacylglycerol:sn-glycerol-3-phosphate 3-phosphatidyltransferase, EC 2.7.8.5
   Glycerol-3-phosphate + CDP-1,2-dianteisoheptadecanoylglycerol ⇌ CMP + Dianteisoheptadecanoylphosphatidylglycerophosphate  (cytosol)
   Genes: 1590_._466_._peg_._2039

46. anteisoheptadecanoyl-Phosphatidylglycerophosphate phosphohydrolase, EC 3.1.3.27
   H2O + Dianteisoheptadecanoylphosphatidylglycerophosphate → Phosphate + H+ + Dianteisoheptadecanoylphosphatidylglycerol  (cytosol)

47. anteisoheptadecanoyl-cardiolipin synthase
   2 Dianteisoheptadecanoylphosphatidylglycerol → Glycerol + Anteisoheptadecanoylcardiolipin (B. subtilis)  (cytosol)

48. Glycerophosphodiester phosphodiesterase (Glycerophosphoglycerol), EC 3.1.4.46
   H2O + Glycerophosphoglycerol ⇌ H+ + Glycerol-3-phosphate + Glycerol  (cytosol)
   Genes: 1590_._466_._peg_._1137 or 1590_._466_._peg_._1415 or 1590_._466_._peg_._2309

49. isopentadecanoyl-CDPdiacylglycerol:sn-glycerol-3-phosphate 3-phosphatidyltransferase, EC 2.7.8.5
   Glycerol-3-phosphate + CDP-1,2-diisopentadecanoylglycerol ⇌ CMP + Diisopentadecanoylphosphatidylglycerophosphate  (cytosol)
   Genes: 1590_._466_._peg_._2039

50. anteisopentadecanoyl-CDPdiacylglycerol:sn-glycerol-3-phosphate 3-phosphatidyltransferase, EC 2.7.8.5
   Glycerol-3-phosphate + CDP-1,2-dianteisopentadecanoylglycerol ⇌ CMP + Dianteisopentadecanoylphosphatidylglycerophosphate  (cytosol)
   Genes: 1590_._466_._peg_._2039

51. Phosphatidylglycerol synthase (n-C16:0), EC 2.7.8.5
   Glycerol-3-phosphate + CDP-1,2-dihexadecanoylglycerol ⇌ CMP + Phosphatidylglycerophosphate dihexadecanoyl  (cytosol)
   Genes: 1590_._466_._peg_._2039

52. Phosphatidylglycerol synthase (n-C18:1), EC 2.7.8.5
   Glycerol-3-phosphate + CDP-1,2-dioctadec-11-enoylglycerol ⇌ CMP + Phosphatidylglycerophosphate dioctadec-11-enoyl  (cytosol)
   Genes: 1590_._466_._peg_._2039

53. isohexadecanoyl-CDPdiacylglycerol:sn-glycerol-3-phosphate 3-phosphatidyltransferase, EC 2.7.8.5
   Glycerol-3-phosphate + CDP-1,2-diisohexadecanoylglycerol ⇌ CMP + Diisohexadecanoylphosphatidylglycerophosphate  (cytosol)
   Genes: 1590_._466_._peg_._2039

54. Phosphatidylglycerol synthase (n-C18:0), EC 2.7.8.5
   Glycerol-3-phosphate + CDP-1,2-dioctadecanoylglycerol ⇌ CMP + Phosphatidylglycerophosphate dioctadecanoyl  (cytosol)
   Genes: 1590_._466_._peg_._2039

55. Phosphatidylglycerol synthase (n-C14:1), EC 2.7.8.5
   Glycerol-3-phosphate + CDP-1,2-ditetradec-7-enoylglycerol ⇌ CMP + Phosphatidylglycerophosphate ditetradec-7-enoyl  (cytosol)
   Genes: 1590_._466_._peg_._2039

56. Phosphatidylglycerol synthase (n-C14:0), EC 2.7.8.5
   Glycerol-3-phosphate + CDP-1,2-ditetradecanoylglycerol ⇌ CMP + Phosphatidylglycerophosphate ditetradecanoyl  (cytosol)
   Genes: 1590_._466_._peg_._2039

57. isoheptadecanoyl-CDPdiacylglycerol:sn-glycerol-3-phosphate 3-phosphatidyltransferase, EC 2.7.8.5
   Glycerol-3-phosphate + CDP-1,2-diisoheptadecanoylglycerol ⇌ CMP + Diisoheptadecanoylphosphatidylglycerophosphate  (cytosol)
   Genes: 1590_._466_._peg_._2039

58. isoheptadecanoyl-Phosphatidylglycerophosphate phosphohydrolase, EC 3.1.3.27
   H2O + Diisoheptadecanoylphosphatidylglycerophosphate → Phosphate + H+ + Diisoheptadecanoylphosphatidylglycerol  (cytosol)

59. isoheptadecanoyl-cardiolipin synthase
   2 Diisoheptadecanoylphosphatidylglycerol → Glycerol + Isoheptadecanoylcardiolipin (B. subtilis)  (cytosol)

60. isotetradecanoyl-CDPdiacylglycerol:sn-glycerol-3-phosphate 3-phosphatidyltransferase, EC 2.7.8.5
   Glycerol-3-phosphate + CDP-1,2-diisotetradecanoylglycerol ⇌ CMP + Diisotetradecanoylphosphatidylglycerophosphate  (cytosol)
   Genes: 1590_._466_._peg_._2039

61. Phosphatidylglycerol synthase (n-C12:0), EC 2.7.8.5
   Glycerol-3-phosphate + CDP-1,2-didodecanoylglycerol ⇌ CMP + Phosphatidylglycerophosphate didodecanoyl  (cytosol)
   Genes: 1590_._466_._peg_._2039

62. Phosphatidylglycerol synthase (n-C16:1), EC 2.7.8.5
   Glycerol-3-phosphate + CDP-1,2-dihexadec-9-enoylglycerol ⇌ CMP + Phosphatidylglycerophosphate dihexadec-9-enoyl  (cytosol)
   Genes: 1590_._466_._peg_._2039

63. isoheptadecanoyl-glycerol-3-phosphate O-acyltransferase, EC 2.3.1.15
   Glycerol-3-phosphate + fa11coa → CoA + 1-isoheptadecanoyl-sn-glycerol 3-phosphate  (cytosol)

64. isoheptadecanoyl-1-acylglycerol-3-phosphate O-acyltransferase, EC 2.3.1.51
   fa11coa + 1-isoheptadecanoyl-sn-glycerol 3-phosphate → CoA + H+ + 1,2-diisoheptadecanoyl-sn-glycerol 3-phosphate  (cytosol)

65. isoheptadecanoyl-phosphatidate cytidylyltransferase, EC 2.7.7.41
   CTP + 1,2-diisoheptadecanoyl-sn-glycerol 3-phosphate ⇌ PPi + H+ + CDP-1,2-diisoheptadecanoylglycerol  (cytosol)
   Genes: 1590_._466_._peg_._1818

66. isoheptadecanoyl-CDPdiacylglycerol-serine O-phosphatidyltransferase, EC 2.7.8.8
   L-Serine + CDP-1,2-diisoheptadecanoylglycerol → CMP + 2 H+ + Diisoheptadecanoylphosphatidylserine  (cytosol)

67. isoheptadecanoyl-phosphatidylserine decarboxylase, EC 4.1.1.65
   2 H+ + Diisoheptadecanoylphosphatidylserine → CO2 + Diisoheptadecanoylphosphatidylethanolamine  (cytosol)

68. isoheptadecanoyl-phosphatidic acid phosphatase, EC 3.1.3.4
   H2O + 1,2-diisoheptadecanoyl-sn-glycerol 3-phosphate → Phosphate + H+ + 1,2-Diisoheptadecanoyl-sn-glycerol  (cytosol)

69. isoheptadecanoyl-UDP-glucosyltransferase (monoglucosyl)
   UDP-glucose + 1,2-Diisoheptadecanoyl-sn-glycerol → UDP + Monoglucosyl-1,2 diisoheptadecanoylglycerol  (cytosol)

70. isoheptadecanoyl-UDP-glucosyltransferase (diglucosyl)
   UDP-glucose + Monoglucosyl-1,2 diisoheptadecanoylglycerol → UDP + Diglucosyl-1,2 diisoheptadecanoylglycerol  (cytosol)

71. isoheptadecanoyl-lipoteichoic acid synthesis (n=24), linked, unsubstituted, EC 2.7.8.12
   24 CDPglycerol + Diglucosyl-1,2 diisoheptadecanoylglycerol → 24 CMP + 24 H+ + Isoheptadecanoyllipoteichoic acid (n=24), linked, unsubstituted  (cytosol)

72. isoheptadecanoyl-lipoteichoic acid synthesis (n=24), linked, glucose substituted, EC 2.4.1.52
   24 UDP-glucose + Isoheptadecanoyllipoteichoic acid (n=24), linked, unsubstituted ⇌ 24 UDP + Isoheptadecanoyllipoteichoic acid (n=24), linked, glucose substituted  (cytosol)
   Genes: 1590_._466_._peg_._1112 or 1590_._466_._peg_._1120 or 1590_._466_._peg_._1121 or 1590_._466_._peg_._1122

73. isoheptadecanoyl-lipoteichoic acid synthesis (n=24), unlinked, D-alanine substituted
   24 ATP + 24 D-Alanine + Isoheptadecanoyllipoteichoic acid (n=24), linked, unsubstituted → 24 PPi + 24 AMP + 48 H+ + Isoheptadecanoyllipoteichoic acid (n=24), linked, D-alanine substituted  (cytosol)
   Genes: 1590_._466_._peg_._1788

74. isoheptadecanoyl-lipoteichoic acid synthesis (n=24), linked, N-acetylglucosamine substituted, EC 2.7.8.-
   24 UDP-N-acetylglucosamine + Isoheptadecanoyllipoteichoic acid (n=24), linked, unsubstituted → 24 UDP + Isoheptadecanoyllipoteichoic acid (n=24), linked, N-acetyl-D-glucosamine  (cytosol)

75. Lysophospholipase L2 (2-acylglycerophosphotidate, n-C18:0), EC 3.1.1.5
   2 H+ + Glycerol-3-phosphate + ocdca → H2O + 2-octadecanoyl-sn-glycerol 3-phosphate  (cytosol)

76. Phospholipase A1 (phosphatidate, n-C18:0) (periplasm), EC 3.1.1.32
   H+ + ocdca + 2-octadecanoyl-sn-glycerol 3-phosphate → H2O + 1,2-dioctadecanoyl-sn-glycerol 3-phosphate  (cytosol)

77. CDP-diacylglycerol synthetase (n-C18:0), EC 2.7.7.41
   CTP + 1,2-dioctadecanoyl-sn-glycerol 3-phosphate ⇌ PPi + H+ + CDP-1,2-dioctadecanoylglycerol  (cytosol)
   Genes: 1590_._466_._peg_._1818

78. Phosphatidate phosphatase (n-C18:0), EC 3.1.3.4
   H2O + 1,2-dioctadecanoyl-sn-glycerol 3-phosphate → Phosphate + H+ + 1,2-Diacyl-sn-glycerol dioctadecanoyl  (cytosol)

79. stearoyl-UDP-glucosyltransferase (monoglucosyl)
   UDP-glucose + 1,2-Diacyl-sn-glycerol dioctadecanoyl → UDP + Monoglucosyl-1,2 distearoylglycerol  (cytosol)

80. stearoyl-UDP-glucosyltransferase (diglucosyl)
   UDP-glucose + Monoglucosyl-1,2 distearoylglycerol → UDP + Diglucosyl-1,2 distearoylglycerol  (cytosol)

81. stearoyl-lipoteichoic acid synthesis (n=24), linked, unsubstituted, EC 2.7.8.12
   24 CDPglycerol + Diglucosyl-1,2 distearoylglycerol → 24 CMP + 24 H+ + Stearoyllipoteichoic acid (n=24), linked, unsubstituted  (cytosol)

82. stearoyl-lipoteichoic acid synthesis (n=24), linked, glucose substituted, EC 2.4.1.52
   24 UDP-glucose + Stearoyllipoteichoic acid (n=24), linked, unsubstituted ⇌ 24 UDP + Stearoyllipoteichoic acid (n=24), linked, glucose substituted  (cytosol)
   Genes: 1590_._466_._peg_._1112 or 1590_._466_._peg_._1120 or 1590_._466_._peg_._1121 or 1590_._466_._peg_._1122

83. stearoyl-lipoteichoic acid synthesis (n=24), unlinked, D-alanine substituted
   24 ATP + 24 D-Alanine + Stearoyllipoteichoic acid (n=24), linked, unsubstituted → 24 PPi + 24 AMP + 48 H+ + Stearoyllipoteichoic acid (n=24), linked, D-alanine substituted  (cytosol)
   Genes: 1590_._466_._peg_._1788

84. stearoyl-lipoteichoic acid synthesis (n=24), linked, N-acetylglucosamine substituted, EC 2.7.8.-
   24 UDP-N-acetylglucosamine + Stearoyllipoteichoic acid (n=24), linked, unsubstituted → 24 UDP + Stearoyllipoteichoic acid (n=24), linked, N-acetyl-D-glucosamine  (cytosol)

85. anteisoheptadecanoyl-CDPdiacylglycerol-serine O-phosphatidyltransferase, EC 2.7.8.8
   L-Serine + CDP-1,2-dianteisoheptadecanoylglycerol → CMP + 2 H+ + Dianteisoheptadecanoylphosphatidylserine  (cytosol)

86. anteisoheptadecanoyl-phosphatidylserine decarboxylase, EC 4.1.1.65
   2 H+ + Dianteisoheptadecanoylphosphatidylserine → CO2 + Dianteisoheptadecanoylphosphatidylethanolamine  (cytosol)

87. anteisoheptadecanoyl-phosphatidic acid phosphatase, EC 3.1.3.4
   H2O + 1,2-dianteisoheptadecanoyl-sn-glycerol 3-phosphate → Phosphate + H+ + 1,2-Dianteisoheptadecanoyl-sn-glycerol  (cytosol)

88. anteisoheptadecanoyl-UDP-glucosyltransferase (monoglucosyl)
   UDP-glucose + 1,2-Dianteisoheptadecanoyl-sn-glycerol → UDP + Monoglucosyl-1,2 dianteisoheptadecanoylglycerol  (cytosol)

89. anteisoheptadecanoyl-UDP-glucosyltransferase (diglucosyl)
   UDP-glucose + Monoglucosyl-1,2 dianteisoheptadecanoylglycerol → UDP + Diglucosyl-1,2 dianteisoheptadecanoylglycerol  (cytosol)

90. anteisoheptadecanoyl-lipoteichoic acid synthesis (n=24), linked, unsubstituted, EC 2.7.8.12
   24 CDPglycerol + Diglucosyl-1,2 dianteisoheptadecanoylglycerol → 24 CMP + 24 H+ + Anteisoheptadecanoyllipoteichoic acid (n=24), linked, unsubstituted  (cytosol)

91. anteisoheptadecanoyl-lipoteichoic acid synthesis (n=24), linked, glucose substituted, EC 2.4.1.52
   24 UDP-glucose + Anteisoheptadecanoyllipoteichoic acid (n=24), linked, unsubstituted ⇌ 24 UDP + Anteisoheptadecanoyllipoteichoic acid (n=24), linked, glucose substituted  (cytosol)
   Genes: 1590_._466_._peg_._1112 or 1590_._466_._peg_._1120 or 1590_._466_._peg_._1121 or 1590_._466_._peg_._1122

92. anteisoheptadecanoyl-lipoteichoic acid synthesis (n=24), unlinked, D-alanine substituted
   24 ATP + 24 D-Alanine + Anteisoheptadecanoyllipoteichoic acid (n=24), linked, unsubstituted → 24 PPi + 24 AMP + 48 H+ + Anteisoheptadecanoyllipoteichoic acid (n=24), linked, D-alanine substituted  (cytosol)
   Genes: 1590_._466_._peg_._1788

93. anteisoheptadecanoyl-lipoteichoic acid synthesis (n=24), linked, N-acetylglucosamine substituted, EC 2.7.8.-
   24 UDP-N-acetylglucosamine + Anteisoheptadecanoyllipoteichoic acid (n=24), linked, unsubstituted → 24 UDP + Anteisoheptadecanoyllipoteichoic acid (n=24), linked, N-acetyl-D-glucosamine  (cytosol)

94. 12-methyl-tetra-decanoyl-ACP:[acyl-carrier-protein] transferase, EC 2.3.1.0
   CoA + 2 H+ + 12-methyl-tetra-decanoyl-ACP ⇌ fa4coa + ACP  (cytosol)
   Genes: 1590_._466_._peg_._1502

95. 12-methyl-tridecanoyl-ACP:[acyl-carrier-protein] transferase, EC 2.3.1.0
   CoA + 2 H+ + 12-methyl-tridecanoyl-ACP ⇌ fa1coa + ACP  (cytosol)
   Genes: 1590_._466_._peg_._1502

96. 15-methyl-hexa-decanoyl-ACP:[acyl-carrier-protein] transferase, EC 2.3.1.0
   CoA + 2 H+ + 15-methyl-hexa-decanoyl-ACP ⇌ fa11coa + ACP  (cytosol)
   Genes: 1590_._466_._peg_._1502

97. 14-methyl-pentadecanoyl-ACP:[acyl-carrier-protein] transferase, EC 2.3.1.0
   CoA + 2 H+ + 14-methyl-pentadecanoyl-ACP ⇌ fa6coa + ACP  (cytosol)
   Genes: 1590_._466_._peg_._1502

98. 3-methylbutanoyl-CoA:[acyl-carrier-protein] transferase, EC 2.3.1.0
   Isovaleryl-CoA + ACP ⇌ CoA + H+ + isovaleryl-ACP  (cytosol)
   Genes: 1590_._466_._peg_._1502

99. 3-methylbutanoyl-ACP:malonyl-[acyl-carrier-protein] C-acyltransferase (decarboxylating), EC 2.3.1.0
   Malonyl-acyl-carrierprotein- + isovaleryl-ACP → CO2 + ACP + 5-methyl-3-oxo-hexanoyl-ACP  (cytosol)
   Genes: (1590_._466_._peg_._1500 or 1590_._466_._peg_._497) and 1590_._466_._peg_._1504

100. 5-methyl-3-oxo-hexanoyl-ACP:NADP+ oxidoreductase, EC 1.1.1.0
   NADPH + H+ + 5-methyl-3-oxo-hexanoyl-ACP → NADP + 5-methyl-3-hydroxy-hexanoyl-ACP  (cytosol)

101. 5-methyl-3-hydroxy-hexanoyl-ACP hydro-lyase, EC 4.2.1.0
   5-methyl-3-hydroxy-hexanoyl-ACP → H2O + 5-methyl-trans-hex-2-enoyl-ACP  (cytosol)

102. 5-methyl-trans-hex-2-enoyl-ACP:NAD+ oxidoreductase (A-specific), EC 1.3.1.0
   NADH + H+ + 5-methyl-trans-hex-2-enoyl-ACP → NAD + 5-methyl-hexanoyl-ACP  (cytosol)
   Genes: 1590_._466_._peg_._1510

103. 5-methyl-hexanoyl-ACP:malonyl-[acyl-carrier-protein] C-acyltransferase (decarboxylating), EC 2.3.1.0
   Malonyl-acyl-carrierprotein- + 5-methyl-hexanoyl-ACP → CO2 + ACP + 7-methyl-3-oxo-octanoyl-ACP  (cytosol)
   Genes: (1590_._466_._peg_._1500 or 1590_._466_._peg_._497) and 1590_._466_._peg_._1504

104. 7-methyl-3-oxo-octanoyl-ACP:NADP+ oxidoreductase, EC 1.1.1.0
   NADPH + H+ + 7-methyl-3-oxo-octanoyl-ACP → NADP + 7-methyl-3-hydroxy-octanoyl-ACP  (cytosol)

105. 7-methyl-3-hydroxy-octanoyl-ACP hydro-lyase, EC 4.2.1.0
   7-methyl-3-hydroxy-octanoyl-ACP → H2O + 7-methyl-trans-oct-2-enoyl-ACP  (cytosol)

106. 7-methyl-trans-oct-2-enoyl-ACP:NAD+ oxidoreductase (A-specific), EC 1.3.1.0
   NADH + H+ + 7-methyl-trans-oct-2-enoyl-ACP → NAD + 7-methyl-octanoyl-ACP  (cytosol)
   Genes: 1590_._466_._peg_._1510

107. 7-methyl-octanoyl-ACP:malonyl-[acyl-carrier-protein] C-acyltransferase (decarboxylating), EC 2.3.1.0
   Malonyl-acyl-carrierprotein- + 7-methyl-octanoyl-ACP → CO2 + ACP + 9-methyl-3-oxo-decanoyl-ACP  (cytosol)
   Genes: (1590_._466_._peg_._1500 or 1590_._466_._peg_._497) and 1590_._466_._peg_._1504

108. 9-methyl-3-oxo-decanoyl-ACP:NADP+ oxidoreductase, EC 1.1.1.0
   NADPH + H+ + 9-methyl-3-oxo-decanoyl-ACP → NADP + 9-methyl-3-hydroxy-decanoyl-ACP  (cytosol)

109. 9-methyl-3-hydroxy-decanoyl-ACP hydro-lyase, EC 4.2.1.0
   9-methyl-3-hydroxy-decanoyl-ACP → H2O + 9-methyl-trans-dec-2-enoyl-ACP  (cytosol)

110. 9-methyl-trans-dec-2-enoyl-ACP:NAD+ oxidoreductase (A-specific), EC 1.3.1.0
   NADH + H+ + 9-methyl-trans-dec-2-enoyl-ACP → NAD + 9-methyl-decanoyl-ACP  (cytosol)
   Genes: 1590_._466_._peg_._1510

111. 9-methyl-decanoyl-ACP:malonyl-[acyl-carrier-protein] C-acyltransferase (decarboxylating), EC 2.3.1.0
   Malonyl-acyl-carrierprotein- + 9-methyl-decanoyl-ACP → CO2 + ACP + 11-methyl-3-oxo-dodecanoyl-ACP  (cytosol)
   Genes: (1590_._466_._peg_._1500 or 1590_._466_._peg_._497) and 1590_._466_._peg_._1504

112. 11-methyl-3-oxo-dodecanoyl-ACP:NADP+ oxidoreductase, EC 1.1.1.0
   NADPH + H+ + 11-methyl-3-oxo-dodecanoyl-ACP → NADP + 11-methyl-3-hydroxy-dodecanoyl-ACP  (cytosol)

113. 11-methyl-3-hydroxy-dodecanoyl-ACP hydro-lyase, EC 4.2.1.0
   11-methyl-3-hydroxy-dodecanoyl-ACP → H2O + 11-methyl-trans-dodec-2-enoyl-ACP  (cytosol)

114. 11-methyl-trans-dodec-2-enoyl-ACP:NAD+ oxidoreductase (A-specific), EC 1.3.1.0
   NADH + H+ + 11-methyl-trans-dodec-2-enoyl-ACP → NAD + 11-methyl-dodecanoyl-ACP  (cytosol)
   Genes: 1590_._466_._peg_._1510

115. 11-methyl-dodecanoyl-ACP:malonyl-[acyl-carrier-protein] C-acyltransferase (decarboxylating), EC 2.3.1.0
   Malonyl-acyl-carrierprotein- + 11-methyl-dodecanoyl-ACP → CO2 + ACP + 13-methyl-3-oxo-tetra-decanoyl-ACP  (cytosol)
   Genes: (1590_._466_._peg_._1500 or 1590_._466_._peg_._497) and 1590_._466_._peg_._1504

116. 13-methyl-3-oxo-tetra-decanoyl-ACP:NADP+ oxidoreductase, EC 1.1.1.0
   NADPH + H+ + 13-methyl-3-oxo-tetra-decanoyl-ACP → NADP + 13-methyl-3-hydroxy-tetra-decanoyl-ACP  (cytosol)

117. 13-methyl-3-hydroxy-tetra-decanoyl-ACP hydro-lyase, EC 4.2.1.0
   13-methyl-3-hydroxy-tetra-decanoyl-ACP → H2O + 13-methyl-trans-tetra-dec-2-enoyl-ACP  (cytosol)

118. 13-methyl-trans-tetra-dec-2-enoyl-ACP:NAD+ oxidoreductase (A-specific), EC 1.3.1.0
   NADH + H+ + 13-methyl-trans-tetra-dec-2-enoyl-ACP → NAD + 13-methyl-tetra-decanoyl-ACP  (cytosol)
   Genes: 1590_._466_._peg_._1510

119. 13-methyl-tetra-decanoyl-ACP:malonyl-[acyl-carrier-protein] C-acyltransferase (decarboxylating), EC 2.3.1.0
   Malonyl-acyl-carrierprotein- + 13-methyl-tetra-decanoyl-ACP → CO2 + ACP + 15-methyl-3-oxo-hexa-decanoyl-ACP  (cytosol)
   Genes: (1590_._466_._peg_._1500 or 1590_._466_._peg_._497) and 1590_._466_._peg_._1504

120. 15-methyl-3-oxo-hexa-decanoyl-ACP:NADP+ oxidoreductase, EC 1.1.1.0
   NADPH + H+ + 15-methyl-3-oxo-hexa-decanoyl-ACP → NADP + 15-methyl-3-hydroxy-hexa-decanoyl-ACP  (cytosol)

121. 15-methyl-3-hydroxy-hexa-decanoyl-ACP hydro-lyase, EC 4.2.1.0
   15-methyl-3-hydroxy-hexa-decanoyl-ACP → H2O + 15-methyl-trans-hexa-dec-2-enoyl-ACP  (cytosol)

122. 15-methyl-trans-hexa-dec-2-enoyl-ACP:NAD+ oxidoreductase (A-specific), EC 1.3.1.0
   NADH + H+ + 15-methyl-trans-hexa-dec-2-enoyl-ACP → NAD + 15-methyl-hexa-decanoyl-ACP  (cytosol)
   Genes: 1590_._466_._peg_._1510

123. 4-methyl-3-oxo-hexanoyl-ACP:NADP+ oxidoreductase, EC 1.1.1.0
   NADPH + H+ + 4-methyl-3-oxo-hexanoyl-ACP → NADP + 4-methyl-3-hydroxy-hexanoyl-ACP  (cytosol)

124. 4-methyl-3-hydroxy-hexanoyl-ACP hydro-lyase, EC 4.2.1.0
   4-methyl-3-hydroxy-hexanoyl-ACP → H2O + 4-methyl-trans-hex-2-enoyl-ACP  (cytosol)

125. 4-methyl-trans-hex-2-enoyl-ACP:NAD+ oxidoreductase (A-specific), EC 1.3.1.0
   NADH + H+ + 4-methyl-trans-hex-2-enoyl-ACP → NAD + 4-methyl-hexanoyl-ACP  (cytosol)
   Genes: 1590_._466_._peg_._1510

126. 4-methyl-hexanoyl-ACP:malonyl-[acyl-carrier-protein] C-acyltransferase (decarboxylating), EC 2.3.1.0
   Malonyl-acyl-carrierprotein- + 4-methyl-hexanoyl-ACP → CO2 + ACP + 6-methyl-3-oxo-octanoyl-ACP  (cytosol)
   Genes: (1590_._466_._peg_._1500 or 1590_._466_._peg_._497) and 1590_._466_._peg_._1504

127. 6-methyl-3-oxo-octanoyl-ACP:NADP+ oxidoreductase, EC 1.1.1.0
   NADPH + H+ + 6-methyl-3-oxo-octanoyl-ACP → NADP + 6-methyl-3-hydroxy-octanoyl-ACP  (cytosol)

128. 6-methyl-3-hydroxy-octanoyl-ACP hydro-lyase, EC 4.2.1.0
   6-methyl-3-hydroxy-octanoyl-ACP → H2O + 6-methyl-trans-oct-2-enoyl-ACP  (cytosol)

129. 6-methyl-trans-oct-2-enoyl-ACP:NAD+ oxidoreductase (A-specific), EC 1.3.1.0
   NADH + H+ + 6-methyl-trans-oct-2-enoyl-ACP → NAD + 6-methyl-octanoyl-ACP  (cytosol)
   Genes: 1590_._466_._peg_._1510

130. 6-methyl-octanoyl-ACP:malonyl-[acyl-carrier-protein] C-acyltransferase (decarboxylating), EC 2.3.1.0
   Malonyl-acyl-carrierprotein- + 6-methyl-octanoyl-ACP → CO2 + ACP + 8-methyl-3-oxo-decanoyl-ACP  (cytosol)
   Genes: (1590_._466_._peg_._1500 or 1590_._466_._peg_._497) and 1590_._466_._peg_._1504

131. 8-methyl-3-oxo-decanoyl-ACP:NADP+ oxidoreductase, EC 1.1.1.0
   NADPH + H+ + 8-methyl-3-oxo-decanoyl-ACP → NADP + 8-methyl-3-hydroxy-decanoyl-ACP  (cytosol)

132. 8-methyl-3-hydroxy-decanoyl-ACP hydro-lyase, EC 4.2.1.0
   8-methyl-3-hydroxy-decanoyl-ACP → H2O + 8-methyl-trans-dec-2-enoyl-ACP  (cytosol)

133. 8-methyl-trans-dec-2-enoyl-ACP:NAD+ oxidoreductase (A-specific), EC 1.3.1.0
   NADH + H+ + 8-methyl-trans-dec-2-enoyl-ACP → NAD + 8-methyl-decanoyl-ACP  (cytosol)
   Genes: 1590_._466_._peg_._1510

134. 8-methyl-decanoyl-ACP:malonyl-[acyl-carrier-protein] C-acyltransferase (decarboxylating), EC 2.3.1.0
   Malonyl-acyl-carrierprotein- + 8-methyl-decanoyl-ACP → CO2 + ACP + 10-methyl-3-oxo-dodecanoyl-ACP  (cytosol)
   Genes: (1590_._466_._peg_._1500 or 1590_._466_._peg_._497) and 1590_._466_._peg_._1504

135. 10-methyl-3-oxo-dodecanoyl-ACP:NADP+ oxidoreductase, EC 1.1.1.0
   NADPH + H+ + 10-methyl-3-oxo-dodecanoyl-ACP → NADP + 10-methyl-3-hydroxy-dodecanoyl-ACP  (cytosol)

136. 10-methyl-3-hydroxy-dodecanoyl-ACP hydro-lyase, EC 4.2.1.0
   10-methyl-3-hydroxy-dodecanoyl-ACP → H2O + 10-methyl-trans-dodec-2-enoyl-ACP  (cytosol)

137. 10-methyl-trans-dodec-2-enoyl-ACP:NAD+ oxidoreductase (A-specific), EC 1.3.1.0
   NADH + H+ + 10-methyl-trans-dodec-2-enoyl-ACP → NAD + 10-methyl-dodecanoyl-ACP  (cytosol)
   Genes: 1590_._466_._peg_._1510

138. 10-methyl-dodecanoyl-ACP:malonyl-[acyl-carrier-protein] C-acyltransferase (decarboxylating), EC 2.3.1.0
   Malonyl-acyl-carrierprotein- + 10-methyl-dodecanoyl-ACP → CO2 + ACP + 12-methyl-3-oxo-tetra-decanoyl-ACP  (cytosol)
   Genes: (1590_._466_._peg_._1500 or 1590_._466_._peg_._497) and 1590_._466_._peg_._1504